AGORA2 Pseudomonas aeruginosa PA21 ST175: Glyoxylate and dicarboxylate metabolism
Organism: Pseudomonas aeruginosa PA21 ST175
19 reactions and 49 genes.
Reactions are grouped by the subsystem they have in other AGORA2 strains.

- DMF|N,N-Dimethylmethanamide|N,N-Dimethylformamide + H2O <=> Dimethylamine + Formate in the cytoplasm. N,N-Dimethylformamide amidohydrolase, encoded by H123_RS13455.
- Formate + NAD+ => CO2 + NADH in the cytoplasm. Formate Dehydrogenase (EC 1.2.1.2), encoded by H123_RS23190 or H123_RS23175 or H123_RS23180 or H123_RS23185 or H123_RS10465 or H123_RS10460. Rhea 15988; KEGG R00519; MetaNetX MNXR99475.
- Formamide + H2O => Formate + Ammonium in the cytoplasm. formamidase (EC 3.5.1.49), no gene assigned.
- CO2 + glycolaldehyde => H+ + 3-hydroxypyruvate in the cytoplasm. Glycoaldehyde:CO2 ligase (EC 4.1.1.40), encoded by H123_RS11645 or WP_003084072.1 or H123_RS17060. MetaNetX MNXR3013.
- 3-hydroxypyruvate <=> 2-Hydroxy-3-oxopropanoate in the cytoplasm. hydroxypyruvate isomerase (EC 5.3.1.22), encoded by H123_RS03745 or WP_003101602.1 or H123_RS13990 or WP_003105824.1. MetaNetX MNXR3014.
- 2-Hydroxy-3-oxopropanoate + H+ + NADH => D-glycerate + NAD+ in the cytoplasm. tartronate semialdehyde reductase irreversible, encoded by H123_RS05920 or H123_RS03740 or WP_003105826.1 or H123_RS07330 or H123_RS07330 or WP_003105826.1 or H123_RS03740 or H123_RS05920.
- ATP + D-glycerate => D-Glycerate 2-phosphate + ADP + H+ in the cytoplasm. Glycerate Kinase (EC 2.7.1.165, 2.7.1.31), encoded by H123_RS18935. KEGG R08572; MetaNetX MNXR100329.
- 2-Hydroxy-3-oxopropanoate + H+ + NADPH <=> D-glycerate + NADP+ in the cytoplasm. tartronate semialdehyde reductase, NADP (EC 1.1.1.60), encoded by WP_003105826.1 or H123_RS07330 or H123_RS05920 or H123_RS03740 or H123_RS03740 or H123_RS05920 or H123_RS07330 or WP_003105826.1. MetaNetX MNXR6034.
- Oxidized ferredoxin + 2 L-glutamate <=> 2-Oxoglutarate + Reduced ferredoxin + L-glutamine in the cytoplasm. glu-L[c]:ferredoxin oxidoreductase (transaminating) (EC 1.4.7.1), encoded by 1285581.3.912_5.peg. MetaNetX MNXR35431.
- CoA + H+ + L-malate <=> Acetyl-CoA + glyoxylate + H2O in the cytoplasm. Glyoxylate synthase, reversible (EC 2.3.3.9), encoded by 1285581.3.2766_45.peg. MetaNetX MNXR3388.
- 2 glyoxylate + H+ => 2-Hydroxy-3-oxopropanoate + CO2 in the cytoplasm. glyoxalate carboligase (EC 4.1.1.47), encoded by H123_RS03750 or WP_003087182.1. MetaNetX MNXR2736.
- glyoxylate + H2O + NAD+ => 2 H+ + NADH + oxalate(2-) in the cytoplasm. Glyoxylate Oxidase, encoded by WP_003105257.1 or WP_003102149.1 or H123_RS26795 or WP_003097911.1 or WP_003107137.1 or WP_003104941.1 or H123_RS13055 or WP_003107126.1 or WP_003159105.1 or WP_003101907.1 or WP_003098285.1 or H123_RS16995 or WP_003086325.1 or WP_003101230.1 or H123_RS27775 or WP_003101377.1. MetaNetX MNXR100304.
- glyoxylate + H+ + NADH => glycolate + NAD+ in the cytoplasm. Glycolate dehydrogenase (NAD) (EC 1.1.1.26), encoded by (H123_RS22735 and H123_RS22735) or H123_RS22735 or H123_RS29010 or WP_003094919.1. MetaNetX MNXR2759.
- glycolate + O2 => glyoxylate + Hydrogen peroxide in the cytoplasm. Glycolate oxidase (EC 1.1.3.15), encoded by H123_RS26580 and unknown gene. Rhea 25314; KEGG R00475; MetaNetX MNXR100338.
- glyoxylate + H+ + NADPH => glycolate + NADP+ in the cytoplasm. Glycolate Dehydrogenase (NADP) (EC 1.1.1.79), encoded by H123_RS22735 and H123_RS22735. Rhea 10995; KEGG R00465; MetaNetX MNXR100332.
- glycolate + Ubiquinone-8 => glyoxylate + Ubiquinol-8 in the cytoplasm. Glycolate oxidase (EC 1.1.3.15), encoded by H123_RS26590 and H123_RS26580 and H123_RS26585. MetaNetX MNXR55600.
- glycolate + Menaquinone 8 => glyoxylate + Menaquinol 8 in the cytoplasm. Glycolate oxidase (EC 1.1.3.15), encoded by H123_RS26585 and H123_RS26580 and H123_RS26590. MetaNetX MNXR69173.
- 2-Demethylmenaquinone 8 + glycolate => 2-Demethylmenaquinol 8 + glyoxylate in the cytoplasm. Glycolate oxidase (EC 1.1.3.15), encoded by H123_RS26590 and H123_RS26585 and H123_RS26580. MetaNetX MNXR69174.
- 2-phosphonatoglycolate(3-) + H2O => glycolate + phosphate in the cytoplasm. Phosphoglycolate Phosphatase (EC 3.1.3.18), encoded by WP_003091452.1 or H123_RS16215 or H123_RS14290 or WP_003099532.1. MetaNetX MNXR4193.

Genes: H123_RS13455, H123_RS23190, H123_RS23175, H123_RS23180, H123_RS23185, H123_RS10465, H123_RS10460, H123_RS11645, WP_003084072.1, H123_RS17060, 1285581.3.912_5.peg, H123_RS03750, WP_003087182.1, WP_003105257.1, WP_003102149.1, H123_RS26795, WP_003097911.1, WP_003107137.1, WP_003104941.1, H123_RS13055, WP_003107126.1, WP_003159105.1, WP_003101907.1, WP_003098285.1, H123_RS16995, WP_003086325.1, WP_003101230.1, H123_RS27775, WP_003101377.1, 1285581.3.2766_45.peg, H123_RS18935, H123_RS22735, H123_RS29010, WP_003094919.1, H123_RS26580, H123_RS26590, H123_RS26585, H123_RS03745, WP_003101602.1, H123_RS13990, WP_003105824.1, WP_003091452.1, H123_RS16215, H123_RS14290, WP_003099532.1, H123_RS05920, H123_RS03740, WP_003105826.1, H123_RS07330